L-lysine biosynthesis VI in Citrobacter portucalensis
Subsystem of Citrobacter_portucalensis_Metacyc (JunGeng/Microbiota-D3), a genome-scale metabolic model of Citrobacter portucalensis. It holds 6 reactions and 11 genes.

1. 4-hydroxy-tetrahydrodipicolinate synthase, EC 4.3.3.7
   L-aspartate 4-semialdehyde + pyruvate → (2S,4S)-4-hydroxy-2,3,4,5-tetrahydrodipicolinate + H+ + H2O  (system)
   Genes: dapA or LY264_RS21360
   Evidence: PMID 20503968

2. 4-hydroxy-tetrahydrodipicolinate reductase, EC 1.17.1.8
   (2S,4S)-4-hydroxy-2,3,4,5-tetrahydrodipicolinate + NADH-P-OR-NOP + H+ → (S)-2,3,4,5-tetrahydrodipicolinate + NAD(P)+ + H2O  (system)
   Genes: WP_008786159.1
   Evidence: PMID 4378965

3. diaminopimelate epimerase, EC 5.1.1.7
   L,L-diaminopimelate ⇌ meso-diaminopimelate  (system)
   Genes: dapF

4. diaminopimelate decarboxylase, EC 4.1.1.20
   meso-diaminopimelate + H+ → CO2 + L-lysine  (system)
   Genes: WP_048215624.1

5. aspartate kinase;aspartokinase, EC 2.7.2.4
   ATP + L-aspartate → ADP + L-aspartyl-4-phosphate  (system)
   Genes: WP_003829761.1 or WP_008787044.1 or lysC or WP_079935020.1

6. aspartate semialdehyde dehydrogenase;aspartate-beta-semialdehyde dehydrogenase;aspartate-semialdehyde dehydrogenase, EC 1.2.1.11
   L-aspartate 4-semialdehyde + NADP+ + phosphate ⇌ L-aspartyl-4-phosphate + NADPH + H+  (system)
   Genes: asd or LY264_RS07520